One subsystem of Model Exported from COBRA Toolbox (jensenlab/BacterAI), a genome-scale metabolic model of an organism or community that the file does not name: 9 reactions and 10 genes.
The model file names no subsystems; reactions are grouped by the subsystem or pathway that their identifiers have in BiGG, VMH, KEGG or MetaCyc, so a group may be only a fragment of its pathway.

1. D-Ribose 1,5-phosphomutase, EC 5.4.2.7
   Ribose 1-phosphate ⇌ ribose-5-phosphate  (cytosol)
   Genes: SMU_1233

2. ATP:D-ribose-5-phosphate pyrophosphotransferase, EC 2.7.6.1
   ATP + ribose-5-phosphate → AMP + H+ + PRPP  (cytosol)
   Genes: SMU_1050 and SMU_23

3. D-Ribose-5-phosphate ketol-isomerase, EC 5.3.1.6
   D-Ribulose5-phosphate ⇌ ribose-5-phosphate  (cytosol)
   Genes: SMU_1234 or SMU_2142

4. Sedoheptulose-7-phosphate:D-glyceraldehyde-3-phosphate, EC 2.2.1.1
   Glyceraldehyde3-phosphate + Sedoheptulose7-phosphate ⇌ ribose-5-phosphate + D-Xylulose5-phosphate  (cytosol)
   Genes: SMU_291

5. D-Ribulose-5-phosphate 3-epimerase, EC 5.1.3.1
   D-Xylulose5-phosphate ⇌ D-Ribulose5-phosphate  (cytosol)
   Genes: SMU_352

6. 2-Deoxy-D-ribose-5-phosphate acetaldehyde-lyase, EC 4.1.2.4
   deoxyribose-5-phosphate ⇌ Acetaldehyde + Glyceraldehyde3-phosphate  (cytosol)
   Genes: SMU_1123

7. Sedoheptulose-7-phosphate:D-glyceraldehyde-3-phosphate, EC 2.2.1.2
   D-fructose-6-phosphate + D-Erythrose4-phosphate ⇌ Glyceraldehyde3-phosphate + Sedoheptulose7-phosphate  (cytosol)
   Genes: SMU_494

8. 2-Deoxy-D-ribose 1-phosphate 1,5-phosphomutase, EC 5.4.2.7
   deoxyribose-5-phosphate ⇌ deoxyribose-1-phosphate  (cytosol)
   Genes: SMU_1233

9. glycerate kinase, EC 2.7.1.165
   ATP + D-Glycerate → ADP + H+ + 2-Phospho-D-glycerate  (cytosol)
   Genes: SMU_1252

Subsystem: Pentose phosphate pathway